Results_151006_Anaerobic_0.25_iMM904_NADcorrected_1127_FTHFLm_g_m_n_c (tlawrence3/Tasmanian-Devil): Folate Metabolism
Organism: Saccharomyces cerevisiae S288C
15 reactions and 12 genes.
The model file names no subsystems; reactions are grouped by the subsystem or pathway that their identifiers have in BiGG, VMH, KEGG or MetaCyc, so a group may be only a fragment of its pathway.

reaction | equation | compartment | EC | gene rule | PMID
Alkaline phosphatase  Dihydroneopterin | 2 Amino 4 hydroxy 6 erythro 1 2 3 trihydroxypropyl dihydropteridine triphosphate → Dihydroneopterin | cytosol | 3.1.3.1 | PHO8 | -
Dihydroneopterin aldolase | Dihydroneopterin → 2 Amino 4 hydroxy 6 hydroxymethyl 7 8 dihydropteridine + Glycolaldehyde | mitochondrion | - | FOL1 | -
Dihydropteroate synthase  mitochondrial | 2 Amino 4 hydroxy 6 hydroxymethyl 7 8 dihydropteridine + 4_Aminobenzoate → Dihydropteroate | mitochondrion | - | FOL1 | -
2 amino 4 hydroxy 6 hydroxymethyldihydropteridine diphosphokinase  mitochondrial | 2 Amino 4 hydroxy 6 hydroxymethyl 7 8 dihydropteridine → 2 Amino 4 hydroxy 6 hydroxymethyl 7 8 dihydropteridine diphosphate | mitochondrion | - | FOL1 | -
Dihydropteroate synthase  mitochondrial | 2 Amino 4 hydroxy 6 hydroxymethyl 7 8 dihydropteridine diphosphate + 4_Aminobenzoate → Dihydropteroate | mitochondrion | 2.5.1.15 | FOL1 | -
Formate-tetrahydrofolate ligase | Formate + 5 6 7 8 Tetrahydrofolate → 10_Formyltetrahydrofolate | cytosol | 6.3.4.3 | ADE3 | -
Methenyltetrahydrofolate cyclohydrolase | 5 10 Methenyltetrahydrofolate ⇌ 10_Formyltetrahydrofolate | cytosol | 1.5.1.15, 3.5.4.9 | ADE3 | -
Formate tetrahydrofolate ligase  mitochondrial irreversible | Formate + 5 6 7 8 Tetrahydrofolate ⇌ 10_Formyltetrahydrofolate | mitochondrion | 6.3.4.3 | MIS1 | -
Methenyltetrahydrifikate cyclohydrolase  mitochondrial | 5 10 Methenyltetrahydrofolate ⇌ 10_Formyltetrahydrofolate | mitochondrion | 1.5.1.15, 3.5.4.9 | MIS1 | -
Methylenetetrahydrofolate dehydrogenase (NADP) | 5 10 Methylenetetrahydrofolate → 5 10 Methenyltetrahydrofolate | cytosol | 1.5.1.5 | ADE3 | -
Methylenetetrahydrofolate dehydrogenase  NAD | 5 10 Methylenetetrahydrofolate → 5 10 Methenyltetrahydrofolate | cytosol | 1.5.1.15 | MTD1 | -
Methylenetetrahydrofolate dehydrogenase  NADP   mitochondrial | 5 10 Methylenetetrahydrofolate ⇌ 5 10 Methenyltetrahydrofolate | mitochondrion | 1.5.1.5 | MIS1 | -
Tetrahydrofolate aminomethyltransferase  mitochondrial | 5 10 Methenyltetrahydrofolate → 5_Formyltetrahydrofolate | mitochondrion | 2.1.2.10 | GCV1 and GCV2 and GCV3 and (PDB1 and PDA1) | -
5 formethyltetrahydrofolate cyclo ligase  mitochondrial | 5_Formyltetrahydrofolate → 5 10 Methenyltetrahydrofolate | mitochondrion | 6.3.3.2 | - | -
5 10 methylenetetrahydrofolatereductase  NADPH | 5 10 Methylenetetrahydrofolate → 5_Methyltetrahydrofolate | cytosol | 1.5.1.20 | MET12 or MET13 | -